Generated by homology with MetaCyc database (JunGeng/Microbiota-D3): L-arginine biosynthesis I (via L-ornithine)
Organism: Streptococcus sp. C150
4 reactions and 5 genes.

- 2 ATP + L-glutamine + hydrogencarbonate + H2O → 2 ADP + carbamoyl phosphate + L-glutamate + 2 H+ + phosphate in the system. carbamoyl phosphate synthase;carbamoyl-phosphate synthetase;carbamoyl phosphate synthetase;glutamine-dependent carbamoyl-phosphate synthase;carbamoyl-phosphate synthase (glutamine-hydrolysing) (EC 6.3.5.5), encoded by WP_002889463.1 or WP_008534004.1.
- carbamoyl phosphate + L-ornithine ⇌ L-citrulline + H+ + phosphate in the system. L-ornithine carbamoyltransferase;ornithine carbamoyltransferase, catabolic (EC 2.1.3.3), encoded by WP_008534092.1.
- ATP + L-aspartate + L-citrulline → AMP + L-arginino-succinate + diphosphate + H+ in the system. arginosuccinate synthetase;argininosuccinate synthase (EC 6.3.4.5), encoded by WP_008536190.1.
- L-arginino-succinate ⇌ L-arginine + fumarate in the system. argininosuccinate lyase;argininosuccinase (EC 4.3.2.1), encoded by WP_008536191.1.

Genes: WP_008536190.1, WP_008536191.1, WP_002889463.1, WP_008534004.1, WP_008534092.1